modelPtHT (jdtibochab/sensitivityAnalysis): Nitrogen metabolism
Organism: Phaeodactylum tricornutum CCAP 1055/1
7 reactions and 8 genes.

1. Nitrate reductase (NADH), EC 1.7.1.1, 1.7.1.2
   H+ + Nicotinamide adenine dinucleotide - reduced + Nitrate -> H2O + Nicotinamide adenine dinucleotide + Nitrite  (cytosol)
   Genes: PHATRDRAFT_54983

2. Nitrite reductase (ferredoxin)
   8 H+ + 6 Reduced ferredoxin + Nitrite -> 2 H2O + 6 Oxidized ferredoxin + Ammonium  (cytosol)
   Genes: PHATRDRAFT_12902

3. FORAMD, EC 3.5.1.49
   H2O + Formamide -> Ammonium + Formate  (cytosol)
   Genes: PHATRDRAFT_54476 or PHATRDRAFT_45451

4. Urease, mitochondria
   2 H+ + H2O + Urea -> 2 Ammonium + CO2  (mitochondrion)
   Genes: PHATRDRAFT_29702

5. Nitrite reductase (NADPH), chloroplast
   5 H+ + 3 Nicotinamide adenine dinucleotide phosphate - reduced + Nitrite -> 2 H2O + 3 Nicotinamide adenine dinucleotide phosphate + Ammonium  (chloroplast)
   Genes: Phatr3_EG02286

6. Cyanate lyase, mitochondria
   3 H+ + Bicarbonate + Cyanate -> Ammonium + 2 CO2  (mitochondrion)
   Genes: PHATRDRAFT_17187 [Phatr3_EG02451]

7. Glutamate dehydrogenase (NADP), mitochondrial, EC 1.4.1.13, 1.4.1.3, 1.4.1.4
   H2O + Nicotinamide adenine dinucleotide phosphate + L-Glutamate <-> H+ + Nicotinamide adenine dinucleotide phosphate - reduced + Ammonium + 2-Oxoglutarate  (mitochondrion)
   Genes: PHATRDRAFT_50971